One subsystem of Gut microbiome atlas model msp_0071, a genome-scale metabolic model of Roseburia hominis (metagenomic species pangenome msp_0071): 21 reactions.
The model file names no subsystems; reactions are grouped by the subsystem or pathway that their identifiers have in BiGG, VMH, KEGG or MetaCyc, so a group may be only a fragment of its pathway.

1. ATP:L-aspartate 4-phosphotransferase, EC 2.7.2.4
   ATP + L-Aspartate + H+ <=> ADP + 4-Phospho-L-aspartate  (cytosol)

2. L-Aspartate-4-semialdehyde:NADP+ oxidoreductase (phosphorylating), EC 1.2.1.11
   NADP + Phosphate + L-Aspartate4-semialdehyde <=> NADPH + 4-Phospho-L-aspartate  (cytosol)

3. Sarcosine:oxygen oxidoreductase (demethylating), EC 1.5.3.1
   H2O + O2 + Sarcosine => H2O2 + Glycine + Formaldehyde  (cytosol)

4. Glycine:2-oxoglutarate aminotransferase, EC 2.6.1.4
   2-Oxoglutarate + Glycine <=> L-Glutamate + Glyoxalate  (cytosol)

5. 3-Phosphoserine:2-oxoglutarate aminotransferase, EC 2.6.1.52
   2-Oxoglutarate + phosphoserine <=> L-Glutamate + 3-Phosphonooxypyruvate  (cytosol)

6. L-2,4-diaminobutyrate:2-oxoglutarate 4-aminotransferase, EC 2.6.1.76
   L-Glutamate + L-Aspartate4-semialdehyde <=> 2-Oxoglutarate + L-2,4-Diaminobutyrate  (cytosol)

7. L-2,4-diaminobutanoate carboxy-lyase, EC 4.1.1.86
   H+ + L-2,4-Diaminobutyrate => CO2 + 1,3-Propanediamine  (cytosol)

8. 3-Phospho-D-glycerate:NAD+ 2-oxidoreductase, EC 1.1.1.95
   NADH + H+ + 3-Phosphonooxypyruvate => NAD + 3-Phosphoglycerate  (cytosol)

9. L-Serine:glyoxylate aminotransferase, EC 2.6.1.45
   Glyoxalate + L-Serine <=> Glycine + Hydroxypyruvate  (cytosol)

10. L-Threonine acetaldehyde-lyase, EC 4.1.2.5
   Glycine + Acetaldehyde => L-Threonine  (cytosol)

11. L-threonine ammonia-lyase, EC 4.3.1.19
   L-Threonine => NH3 + 2-Oxobutyrate  (cytosol)

12. L-Cystathionine Lysteine-lyase (deaminating), EC 4.4.1.1
   H2O + Cystathionine <=> NH3 + L-Cysteine + 2-Oxobutyrate  (cytosol)

13. 5,10-Methylenetetrahydrofolate:glycine hydroxymethyltransferase, EC 2.1.2.1
   H2O + Glycine + 5-10-Methylenetetrahydrofolate <=> L-Serine + Tetrahydrofolate  (cytosol)

14. L-serine ammonia-lyase, EC 4.2.1.13, 4.3.1.15, 4.3.1.17, 4.3.1.19
   L-Serine => NH3 + Pyruvate  (cytosol)

15. L-Serine:pyruvate aminotransferase, EC 2.6.1.51
   Pyruvate + L-Serine <=> L-Alanine + Hydroxypyruvate  (cytosol)

16. L-Serine hydro-lyase (adding indoleglycerol-phosphate), EC 4.2.1.20
   L-Serine + Indoleglycerol phosphate => H2O + L-Tryptophan + Glyceraldehyde3-phosphate  (cytosol)

17. L-Threonine:NAD+ oxidoreductase, EC 1.1.1.103
   NADH + H+ + L-2-Amino-acetoacetate => NAD + L-Threonine  (cytosol)

18. ATP:L-homoserine O-phosphotransferase, EC 2.7.1.39
   ATP + L-Homoserine => ADP + O-Phospho-L-homoserine  (cytosol)

19. O-Phospho-L-homoserine phospho-lyase (adding water), EC 4.2.3.1, 4.2.99.2
   H2O + O-Phospho-L-homoserine => Phosphate + H+ + L-Threonine  (cytosol)

20. L-Allothreonine acetaldehyde-lyase, EC 4.1.2.5
   L-Allothreonine => Glycine + Acetaldehyde  (cytosol)

21. dihydrolipoylprotein:NAD+ oxidoreductase, EC 1.8.1.4
   NAD + Dihydrolipolprotein <=> NADH + H+ + Lipoylprotein  (cytosol)

Subsystem: Glycine, serine and threonine metabolism